Cardiolipin Biosynthesis CL(18:2(9Z,12Z)/18:2(9Z,12Z)/18:4(6Z,9Z,12Z,15Z)/20:4(5Z,8Z,11Z,14Z)) (PW301191)

Organism: Mus musculus
Category: Metabolic
Propagated by homology from PW219393

Summary:
Cardiolipin (CL) is an important component of the inner mitochondrial membrane where it constitutes about 20% of the total lipid composition. It is essential for the optimal function of numerous enzymes that are involved in mitochondrial energy metabolism (Wikipedia). Cardiolipin biosynthesis occurs mainly in the mitochondria, but there also exists an alternative synthesis route for CDP-diacylglycerol that takes place in the endoplasmic reticulum. This second route may supplement this pathway. All membrane-localized enzymes are coloured dark green in the image. First, dihydroxyacetone phosphate (or glycerone phosphate) from glycolysis is used by the cytosolic enzyme glycerol-3-phosphate dehydrogenase [NAD(+)] to synthesize sn-glycerol 3-phosphate. Second, the mitochondrial outer membrane enzyme glycerol-3-phosphate acyltransferase esterifies an acyl-group to the sn-1 position of sn-glycerol 3-phosphate to form 1-acyl-sn-glycerol 3-phosphate (lysophosphatidic acid or LPA). Third, the enzyme 1-acyl-sn-glycerol-3-phosphate acyltransferase converts LPA into phosphatidic acid (PA or 1,2-diacyl-sn-glycerol 3-phosphate) by esterifying an acyl-group to the sn-2 position of the glycerol backbone. PA is then transferred to the inner mitochondrial membrane to continue cardiolipin synthesis. Fourth, magnesium-dependent phosphatidate cytidylyltransferase catalyzes the conversion of PA into CDP-diacylglycerol. Fifth, CDP-diacylglycerol--glycerol-3-phosphate 3-phosphatidyltransferase synthesizes phosphatidylglycerophosphate (PGP). Sixth, phosphatidylglycerophosphatase and protein-tyrosine phosphatase dephosphorylates PGP to form phosphatidylglycerol (PG). Last, cardiolipin synthase catalyzes the synthesis of cardiolipin by transferring a phosphatidyl group from a second CDP-diacylglycerol to PG. It requires a divalent metal cation cofactor.

Reactions among these elements:
1. Dihydroxyacetone phosphate + NADH => Glycerol 3-phosphate + NAD; catalysed by Glycerol-3-phosphate dehydrogenase [NAD(+)], cytoplasmic (Gpd1)
2. Linoleoyl-CoA + Glycerol 3-phosphate => Coenzyme A + LysoPA(18:2(9Z,12Z)/0:0); catalysed by Glycerol-3-phosphate acyltransferase (Gpam), glycerol-3-phosphate acyltransferase
3. LysoPA(18:2(9Z,12Z)/0:0) + Linoleoyl-CoA => PA(18:2(9Z,12Z)/18:2(9Z,12Z)) + Coenzyme A; catalysed by 1-Acyl-sn-glycerol-3-phosphate acyltransferase epsilon (Agpat5)
4. Cytidine triphosphate + PA(18:2(9Z,12Z)/18:2(9Z,12Z)) => Pyrophosphate + CDP-DG(18:2(9Z,12Z)/18:2(9Z,12Z)); catalysed by Phosphatidate cytidylyltransferase 2 (Cds2)
5. CDP-DG(18:2(9Z,12Z)/18:2(9Z,12Z)) + Glycerol 3-phosphate => PGP(18:2(9Z,12Z)/18:2(9Z,12Z)) + Cytidine monophosphate; catalysed by CDP-diacylglycerol--glycerol-3-phosphate 3-phosphatidyltransferase, mitochondrial (Pgs1)

Proteins:
Glycerol-3-phosphate dehydrogenase [NAD(+)], cytoplasmic (Gpd1, P13707); Glycerol-3-phosphate dehydrogenase [NAD(+)], cytoplasmic (Gpd1, Q5DTS5); 1-Acyl-sn-glycerol-3-phosphate acyltransferase epsilon (Agpat5, Q9D1E8); 1-acyl-sn-glycerol-3-phosphate acyltransferase epsilon (Agpat5, Q8CGN6); Phosphatidate cytidylyltransferase 2 (Cds2, Q99L43); Phosphatidate cytidylyltransferase 2 (Cds2, Q6NSU1); CDP-diacylglycerol--glycerol-3-phosphate 3-phosphatidyltransferase, mitochondrial (Pgs1, Q8BHF7); CDP-diacylglycerol--glycerol-3-phosphate 3-phosphatidyltransferase, mitochondrial (Pgs1, Q8R4R7); Phosphatidylglycerophosphatase and protein-tyrosine phosphatase 1 (Ptpmt1, Q66GT5); Phosphatidylglycerophosphatase and protein-tyrosine phosphatase 1 (Ptpmt1, Q9D622); Glycerol-3-phosphate acyltransferase; Cardiolipin synthase

Genes in the diagram:
Gpam, Crls1

Metabolites:
CDP-DG(18:2(9Z,12Z)/18:2(9Z,12Z)); Coenzyme A; Cytidine monophosphate; Cytidine triphosphate; Dihydroxyacetone phosphate; Glycerol 3-phosphate; Hydrogen Ion; Linoleoyl-CoA; LysoPA(18:2(9Z,12Z)/0:0); NAD; NADH; PA(18:2(9Z,12Z)/18:2(9Z,12Z)); PG(16:0/16:0); PGP(18:2(9Z,12Z)/18:2(9Z,12Z)); Phosphate; Pyrophosphate; Water